One subsystem of iTM686_sbml3 (SystemsBioinformatics/cbmpy), a genome-scale metabolic model of Synechocystis sp. PCC 6803: 6 reactions and 6 genes.

1. phosphoglucosamine mutase, EC 5.4.2.10
   D-Glucosamine 1-phosphate <-> D-Glucosamine 6-phosphate  (cytosol)
   Genes: sll0726 or sll1758

2. glucosamine-1-phosphate N-acetyltransferase, EC 2.3.1.157
   Acetyl-CoA + D-Glucosamine 1-phosphate -> H+ + CoA + N-Acetyl-D-glucosamine 1-phosphate  (cytosol)
   Genes: sll0899

3. UDP-N-acetylglucosamine diphosphorylase, EC 2.7.7.23
   H+ + UTP + N-Acetyl-D-glucosamine 1-phosphate -> Diphosphate + UDP-N-acetyl-D-glucosamine  (cytosol)
   Genes: sll0899

4. UDP-N-acetylglucosamine 1-carboxyvinyltransferase, EC 2.5.1.7
   Phosphoenolpyruvate + UDP-N-acetyl-D-glucosamine -> Phosphate + UDP-N-acetyl-3-O-(1-carboxyvinyl)-D-glucosamine  (cytosol)
   Genes: slr0017

5. UDP-N-acetylenolpyruvoylglucosamine reductase, EC 1.1.1.158
   H+ + NADPH + UDP-N-acetyl-3-O-(1-carboxyvinyl)-D-glucosamine -> NADP+ + UDP-N-acetylmuramate  (cytosol)
   Genes: slr1424

6. UDP-N-acetyl-D-glucosamine 2-epimerase (Hydrolysis), EC 5.1.3.14
   H2O + UDP-N-acetyl-D-glucosamine <-> H+ + UDP + N-Acetyl-D-mannosamine  (cytosol)
   Genes: slr0624

Genes: slr0017, sll0726, sll1758, slr1424, slr0624, sll0899

Subsystem: Aminosugars metabolism